AGORA2 Escherichia coli KTE131: Glycine, serine, alanine, and threonine metabolism
Organism: Escherichia coli KTE131
22 reactions and 43 genes.

1. aspartate kinase, irreversible (ASPKi)
   L-aspartate + ATP → 4-Phospho-L-aspartate + ADP  (cytosol)
   Genes: 1169385.3.39.peg or 1169385.3.4166.peg or 1169385.3.4256.peg

2. aspartate-semialdehyde dehydrogenase (ASAD), EC 1.2.1.11
   L-Aspartate 4-semialdehyde + NADP+ + phosphate ⇌ 4-Phospho-L-aspartate + H+ + NADPH  (cytosol)
   Genes: 1169385.3.2444_2.peg or 1169385.3.3603_2.peg

3. Choline sulfate sulfohydrolase (CHOLSH), EC 3.1.6.6
   Choline sulfate + H2O → Choline + H+ + sulfate  (cytosol)
   Genes: WIU_RS04610

4. choline dehydrogenase (CHOLD), EC 1.1.1.-, 1.1.1.1
   Choline + NAD+ → betaine aldehyde + H+ + NADH  (cytosol)
   Genes: WIU_RS21150 or (WP_001288714.1 or WP_000234744.1 or WIU_RS19410 or WIU_RS15745 or WP_001298045.1 or WP_001058833.1 or WIU_RS16650 or WP_000737379.1 or WIU_RS01515 or WIU_RS03550 or WP_000645215.1 or WIU_RS05140 or WIU_RS21085)

5. betaine-aldehyde dehydrogenase (BETALDHx), EC 1.2.1.8
   betaine aldehyde + H2O + NAD+ → glycine betaine + 2 H+ + NADH  (cytosol)
   Genes: WIU_RS21145

6. betaine-aldehyde dehydrogenase (BETALDHy), EC 1.2.1.8
   betaine aldehyde + H2O + NADP+ → glycine betaine + 2 H+ + NADPH  (cytosol)
   Genes: WIU_RS21145

7. homoserine dehydrogenase (NADH) (HSDx), EC 1.1.1.3
   L-homoserine + NAD+ ⇌ L-Aspartate 4-semialdehyde + H+ + NADH  (cytosol)
   Genes: 1169385.3.39_1.peg or 1169385.3.4166_1.peg

8. homoserine dehydrogenase (NADPH) (HSDy), EC 1.1.1.3
   L-homoserine + NADP+ ⇌ L-Aspartate 4-semialdehyde + H+ + NADPH  (cytosol)
   Genes: 1169385.3.39.peg or 1169385.3.4166.peg

9. homoserine kinase (HSK), EC 2.7.1.39
   ATP + L-homoserine → ADP + H+ + O-phosphonato-L-homoserine(2-)  (cytosol)
   Genes: 1169385.3.40_6.peg

10. Threonine Synthase (THRS), EC 4.2.3.1
   H2O + O-phosphonato-L-homoserine(2-) → phosphate + L-threonine  (cytosol)
   Genes: 1169385.3.41.peg

11. Threonine aldolase (THRAi)
   L-threonine → Acetaldehyde + Glycine  (cytosol)
   Genes: 1169385.3.937.peg

12. glycine-cleavage complex (GCCa), EC 1.4.4.2
   Glycine + H+ + Lipoylprotein → S-Aminomethyldihydrolipoylprotein + CO2  (cytosol)
   Genes: WIU_RS08705

13. glycine cleavage complex (GCCb), EC 2.1.2.10
   S-Aminomethyldihydrolipoylprotein + 5,6,7,8-Tetrahydrofolate → Dihydrolipolprotein + 5,10-Methylenetetrahydrofolate + Ammonium  (cytosol)
   Genes: (WIU_RS08700 and WIU_RS08695) or (WIU_RS10590 or WP_001028626.1)

14. glycine-cleavage complex (GCCc), EC 1.8.1.4
   Dihydrolipolprotein + NAD+ → H+ + Lipoylprotein + NADH  (cytosol)
   Genes: WIU_RS22195 or (WIU_RS08700 and WIU_RS08705) or (unknown gene and WIU_RS08700 and unknown gene)

15. Glycine Hydroxymethyltransferase, Reversible (GHMT2r), EC 2.1.2.1
   L-serine + 5,6,7,8-Tetrahydrofolate ⇌ Glycine + H2O + 5,10-Methylenetetrahydrofolate  (cytosol)
   Genes: 1169385.3.2673.peg

16. glycine C-acetyltransferase (GLYAT), EC 2.3.1.29
   Acetyl-CoA + Glycine ⇌ L-2-amino-3-oxobutanoic acid + CoA  (cytosol)
   Genes: 1169385.3.3123_5.peg or 1169385.3.3799_4.peg

17. L-threonine dehydrogenase (THRD), EC 1.1.1.103
   NAD+ + L-threonine → L-2-amino-3-oxobutanoic acid + H+ + NADH  (cytosol)
   Genes: 1169385.3.3798.peg

18. L-Threonine Deaminase (THRD_L), EC 4.3.1.19
   L-threonine → 2-Oxobutanoate + Ammonium  (cytosol)
   Genes: 1169385.3.3283_2.peg or 1169385.3.3982_3.peg

19. O-carbamoyl-L-serine ammonia-lyase (decarboxylating; pyruvate-forming) (OCSERAL)
   H2O + H+ + O-Carbamoyl-L-serine ⇌ CO2 + 2 Ammonium + Pyruvate  (cytosol)
   Genes: WP_000626404.1

20. 3-Phospho-D-glycerateNAD+ 2-oxidoreductase (PGCDr), EC 1.1.1.95
   3-Phospho-D-glycerate + NAD+ ⇌ 3-phosphonatooxypyruvate(3-) + H+ + NADH  (cytosol)
   Genes: 1169385.3.2936.peg or 1169385.3.3019.peg

21. Phosphoserine Transaminase (PSERT), EC 2.6.1.52
   3-phosphonatooxypyruvate(3-) + L-glutamate → 2-Oxoglutarate + O-Phospho-L-serine  (cytosol)
   Genes: 1169385.3.973_2.peg

22. Phosphoserine Phosphatase (L-Serine) (PSP_L), EC 3.1.3.3
   H2O + O-Phospho-L-serine → phosphate + L-serine  (cytosol)
   Genes: 1169385.3.20_4.peg